Ribosome biogenesis in eukaryotes - Dickeya fangzhongdai ND14b
KEGG pathway ced03008
Organism: Dickeya fangzhongdai ND14b (Prokaryotes > Bacteria > Enterobacteria > Dickeya)
Projected from a reference pathway through KEGG orthologs, so not all of it need apply to this organism.
Class: Genetic Information Processing > Translation

## Genes
  rnc (LH89_18340): ribonuclease III [K03685; EC 3.1.26.3]
  LH89_15020: oligoribonuclease [K13288; EC 3.1.-.-]
